Carbon fixation pathways in prokaryotes - Escherichia coli O55:H7 RM12579 (EPEC)
KEGG pathway elr00720
Organism: Escherichia coli O55:H7 RM12579 (EPEC) (Prokaryotes > Bacteria > Enterobacteria > Escherichia)
Genes are placed on KEGG's reference pathway by orthology. The organism may not use every step.
Only part of this genome's gene assignments is listed here.
Class: Metabolism > Energy metabolism

Phosphate acetyltransferase-acetate kinase pathway, acetyl-CoA => acetate (module M00579, complete in this genome):
1) Acetyl-CoA <=> Acetyl phosphate. Acetyl-CoA + Orthophosphate <=> CoA + Acetyl phosphate (R00230, EC 2.3.1.8). Catalysed by phosphate acetyltransferase: ECO55CA74_14045.
2) Acetyl phosphate <=> Acetate. ATP + Acetate <=> ADP + Acetyl phosphate (R00315, EC 2.7.2.1). Catalysed by acetate kinase: ECO55CA74_14040.

Reductive citrate cycle (Arnon-Buchanan cycle) (module M00173, partly present):
1) Acetyl-CoA => Pyruvate. 2 Reduced ferredoxin + Acetyl-CoA + CO2 + 2 H+ <=> 2 Oxidized ferredoxin + Pyruvate + CoA (R01196, EC 1.2.7.1). Catalysed by pyruvate-ferredoxin/flavodoxin oxidoreductase: ECO55CA74_08580. Alternatively: Pyruvate + CoA + Oxidized flavodoxin <=> Acetyl-CoA + CO2 + Reduced flavodoxin (R10866, EC 1.2.8.1). Catalysed by pyruvate-ferredoxin/flavodoxin oxidoreductase: ECO55CA74_08580.
2) Pyruvate => Phosphoenolpyruvate. ATP + Pyruvate + H2O <=> AMP + Phosphoenolpyruvate + Orthophosphate (R00199, EC 2.7.9.2). Catalysed by pyruvate, water dikinase: ECO55CA74_10310.
3) Phosphoenolpyruvate => Oxaloacetate. Orthophosphate + Oxaloacetate <=> H2O + Phosphoenolpyruvate + CO2 (R00345, EC 4.1.1.31). Catalysed by phosphoenolpyruvate carboxylase: ECO55CA74_22865.
4) Oxaloacetate => (S)-Malate. (S)-Malate + NAD+ <=> Oxaloacetate + NADH + H+ (R00342, EC 1.1.1.37). Catalysed by malate dehydrogenase: ECO55CA74_18880.
5) (S)-Malate <=> Fumarate. (S)-Malate <=> Fumarate + H2O (R01082, EC 4.2.1.2). Catalysed by fumarate hydratase D: ECO55CA74_10170; fumarate hydratase, class I: ECO55CA74_04320, ECO55CA74_09850, ECO55CA74_23720; fumarate hydratase, class II: fumC (ECO55CA74_09845); fumarate hydratase E: ECO55CA74_17105.
6) Fumarate <=> Succinate. Quinone + Succinate <=> Hydroquinone + Fumarate (R02164, EC 1.3.5.1). Catalysed by succinate dehydrogenase flavoprotein subunit: sdhA (ECO55CA74_04270); succinate dehydrogenase iron-sulfur subunit: sdhB (ECO55CA74_04275); succinate dehydrogenase cytochrome b subunit: sdhC (ECO55CA74_04260); succinate dehydrogenase membrane anchor subunit: sdhD (ECO55CA74_04265); succinate dehydrogenase flavoprotein subunit: ECO55CA74_23900; succinate dehydrogenase iron-sulfur subunit: ECO55CA74_23895; succinate dehydrogenase subunit C: ECO55CA74_23890; succinate dehydrogenase subunit D: ECO55CA74_23885.
7) Succinate => Succinyl-CoA. ATP + Succinate + CoA <=> ADP + Orthophosphate + Succinyl-CoA (R00405, EC 6.2.1.5). Catalysed by succinyl-CoA synthetase alpha subunit: ECO55CA74_04300; succinyl-CoA synthetase beta subunit: sucC (ECO55CA74_04295).
8) Succinyl-CoA => 2-Oxoglutarate. Reaction R01197.
9) 2-Oxoglutarate => Isocitrate. Isocitrate + NADP+ <=> 2-Oxoglutarate + CO2 + NADPH + H+ (R00267, EC 1.1.1.42). Catalysed by isocitrate dehydrogenase: ECO55CA74_06900.
10) Isocitrate => cis-Aconitate. Isocitrate <=> cis-Aconitate + H2O (R01900, EC 4.2.1.3). Catalysed by aconitate hydratase: ECO55CA74_04535, ECO55CA74_07870; aconitate hydratase 2 / 2-methylisocitrate dehydratase: ECO55CA74_00580.
11) cis-Aconitate => Citrate. Citrate <=> cis-Aconitate + H2O (R01325, EC 4.2.1.3). Catalysed by aconitate hydratase: ECO55CA74_04535, ECO55CA74_07870; aconitate hydratase 2 / 2-methylisocitrate dehydratase: ECO55CA74_00580.
12) Citrate => (3S)-Citryl-CoA. Reaction R01322.
13) (3S)-Citryl-CoA => Oxaloacetate + Acetyl-CoA. Reaction R00354.

Further reactions:
  Acetyl-CoA => Malonyl-CoA. ATP + Acetyl-CoA + HCO3- <=> ADP + Orthophosphate + Malonyl-CoA (R00742, EC 6.4.1.2). Catalysed by acetyl-CoA carboxylase, biotin carboxylase subunit: ECO55CA74_18980; acetyl-CoA carboxylase carboxyl transferase subunit alpha: ECO55CA74_00905; acetyl-CoA carboxylase carboxyl transferase subunit beta: ECO55CA74_14140; acetyl-CoA carboxylase biotin carboxyl carrier protein: ECO55CA74_18975.
  (R)-Methylmalonyl-CoA <=> Succinyl-CoA (R00833, EC 5.4.99.2). Catalysed by methylmalonyl-CoA mutase: ECO55CA74_17015.
  Acetoacetyl-CoA => Acetyl-CoA. 2 Acetyl-CoA <=> CoA + Acetoacetyl-CoA (R00238, EC 2.3.1.9). Catalysed by acetyl-CoA C-acetyltransferase: ECO55CA74_16675.
  CO2 => Formate. CO2 + Hydrogen <=> Formate (R12754, EC 1.17.98.5). Catalysed by formate dehydrogenase (hydrogenase) / hydrogen-dependent carbon dioxide reductase: ECO55CA74_23490, ECO55CA74_23495.
  10-Formyltetrahydrofolate => 5,10-Methenyltetrahydrofolate. 5,10-Methenyltetrahydrofolate + H2O <=> 10-Formyltetrahydrofolate + H+ (R01655, EC 3.5.4.9). Catalysed by methylenetetrahydrofolate dehydrogenase (NADP+) / methenyltetrahydrofolate cyclohydrolase: ECO55CA74_03170.
  5,10-Methenyltetrahydrofolate => 5,10-Methylenetetrahydrofolate. 5,10-Methylenetetrahydrofolate + NADP+ <=> 5,10-Methenyltetrahydrofolate + NADPH (R01220, EC 1.5.1.5). Catalysed by methylenetetrahydrofolate dehydrogenase (NADP+) / methenyltetrahydrofolate cyclohydrolase: ECO55CA74_03170.
  5,10-Methylenetetrahydrofolate => 5-Methyltetrahydrofolate. 5-Methyltetrahydrofolate + NAD+ <=> 5,10-Methylenetetrahydrofolate + NADH + H+ (R07168, EC 1.5.1.54). Catalysed by methylenetetrahydrofolate reductase (NADH): metF (ECO55CA74_22795).
  Acetate => Acetyl-CoA. ATP + Acetate + CoA <=> AMP + Diphosphate + Acetyl-CoA (R00235, EC 6.2.1.1). Catalysed by acetyl-CoA synthetase: ECO55CA74_23440.

Modules complete in this genome:
  Phosphate acetyltransferase-acetate kinase pathway, acetyl-CoA => acetate (M00579)
